One subsystem of EMBL GEMs Acinetobacter baumannii AB030, a genome-scale metabolic model of Acinetobacter baumannii AB030: 3 reactions and 4 genes.
The model file names no subsystems; reactions are grouped by the subsystem or pathway that their identifiers have in BiGG, VMH, KEGG or MetaCyc, so a group may be only a fragment of its pathway.

reaction | equation | compartment | EC | gene rule | PMID
ACP1 FMN | FMN + H2O → Phosphate + Riboflavin | cytosol | 3.1.3.2 | WP_024437568.1 | -
GTP cyclohydrolase II | GTP + 3 H2O → Formate + 2 H+ + Diphosphate + 2 5 Diamino 6 hydroxy 4 5 phosphoribosylamino pyrimidine | cytosol | - | WP_001121174.1 or WP_001131392.1 | -
Diaminohydroxyphosphoribosylaminopyrimidine deaminase | H+ + H2O + 2 5 Diamino 6 hydroxy 4 5 phosphoribosylamino pyrimidine → 5-Amino-6-(5'-phosphoribosylamino)uracil + Ammonium | cytosol | - | WP_001292504.1 | -

Genes: WP_024437568.1, WP_001292504.1, WP_001121174.1, WP_001131392.1

Subsystem: Riboflavin metabolism